Cardiolipin Biosynthesis CL(14:0/14:1(9Z)/20:0/22:1(13Z)) (SMP0096402, PW097425)

Organism: Drosophila melanogaster
Category: Metabolite Pathway / Metabolic

Summary
Cardiolipin (CL) is an important component of the inner mitochondrial membrane where it constitutes about 20% of the total lipid composition. It is essential for the optimal function of numerous enzymes that are involved in mitochondrial energy metabolism (Wikipedia). Cardiolipin biosynthesis occurs mainly in the mitochondria, but there also exists an alternative synthesis route for CDP-diacylglycerol that takes place in the endoplasmic reticulum. This second route may supplement this pathway. All membrane-localized enzymes are coloured dark green in the image. First, dihydroxyacetone phosphate (or glycerone phosphate) from glycolysis is used by the cytosolic enzyme glycerol-3-phosphate dehydrogenase [NAD(+)] to synthesize sn-glycerol 3-phosphate. Second, the mitochondrial outer membrane enzyme glycerol-3-phosphate acyltransferase esterifies an acyl-group to the sn-1 position of sn-glycerol 3-phosphate to form 1-acyl-sn-glycerol 3-phosphate (lysophosphatidic acid or LPA). Third, the enzyme 1-acyl-sn-glycerol-3-phosphate acyltransferase converts LPA into phosphatidic acid (PA or 1,2-diacyl-sn-glycerol 3-phosphate) by esterifying an acyl-group to the sn-2 position of the glycerol backbone. PA is then transferred to the inner mitochondrial membrane to continue cardiolipin synthesis. Fourth, magnesium-dependent phosphatidate cytidylyltransferase catalyzes the conversion of PA into CDP-diacylglycerol. Fifth, CDP-diacylglycerol--glycerol-3-phosphate 3-phosphatidyltransferase synthesizes phosphatidylglycerophosphate (PGP). Sixth, phosphatidylglycerophosphatase and protein-tyrosine phosphatase dephosphorylates PGP to form phosphatidylglycerol (PG). Last, cardiolipin synthase catalyzes the synthesis of cardiolipin by transferring a phosphatidyl group from a second CDP-diacylglycerol to PG. It requires a divalent metal cation cofactor.

Reactions
1. NADH + Dihydroxyacetone phosphate + Hydrogen Ion => NAD + Glycerol 3-phosphate; catalyst: Glycerol-3-phosphate dehydrogenase [NAD(+)], cytoplasmic (Gpdh)
2. Tetradecanoyl-CoA + Glycerol 3-phosphate => Coenzyme A + LPA(14:0/0:0); catalyst: BcDNA.GH07066 (mino)
3. LPA(14:0/0:0) + Myristoleoyl-CoA => Coenzyme A + PA(14:0/14:1(9Z)); catalyst: 1-acyl-sn-glycerol-3-phosphate acyltransferase (Agpat1)
4. Transport: PA(14:0/14:1(9Z)) [Mitochondrial Outer Membrane] => PA(14:0/14:1(9Z)) [Mitochondrial Inner Membrane]
5. PA(14:0/14:1(9Z)) + Cytidine triphosphate => CDP-DG(14:0/14:1(9Z)) + Pyrophosphate; catalyst: Phosphatidate cytidylyltransferase (CdsA-RA); EC 2.7.7.41
6. CDP-DG(14:0/14:1(9Z)) + Glycerol 3-phosphate => Cytidine monophosphate + PGP(14:0/14:1(9Z)); catalyst: CDP-diacylglycerol--glycerol-3-phosphate 3-phosphatidyltransferase (PL D); EC 2.7.8.5
7. Water + PGP(14:0/14:1(9Z)) => PG(14:0/14:1(9Z)) + Phosphate; catalyst: Phosphatidylglycerophosphatase and protein-tyrosine phosphatase 1 (PTPMT1)
8. CDP-DG(20:0/22:1(13Z)) + PG(14:0/14:1(9Z)) => Cytidine monophosphate + CL(14:0/14:1(9Z)/20:0/22:1(13Z)); catalyst: Probable cardiolipin synthase (CMP-forming) (CLS)

Linked pathways
Glycolysis via Dihydroxyacetone phosphate

Proteins
Phosphatidate cytidylyltransferase (CdsA-RA, B6IDT4); BcDNA.GH07066 (mino, Q9Y137); 1-acyl-sn-glycerol-3-phosphate acyltransferase (Agpat1, Q9VYJ4); Glycerol-3-phosphate dehydrogenase [NAD(+)], cytoplasmic (Gpdh, Q9VML0); CDP-diacylglycerol--glycerol-3-phosphate 3-phosphatidyltransferase (PL D, Q9VE36); Phosphatidylglycerophosphatase and protein-tyrosine phosphatase 1 (PTPMT1, Q9VCI6); Probable cardiolipin synthase (CMP-forming) (CLS, Q9VBN4)

Metabolites
CDP-DG(14:0/14:1(9Z)); CDP-DG(20:0/22:1(13Z)); CL(14:0/14:1(9Z)/20:0/22:1(13Z)); Coenzyme A; Cytidine monophosphate; Cytidine triphosphate; Dihydroxyacetone phosphate; Glycerol 3-phosphate; Hydrogen Ion; LPA(14:0/0:0); Myristoleoyl-CoA; NAD; NADH; PA(14:0/14:1(9Z)); PG(14:0/14:1(9Z)); PGP(14:0/14:1(9Z)); Phosphate; Pyrophosphate; Tetradecanoyl-CoA; Water

References
PMID 21676256, PMID 22409430, PMID 21985965, PMID 10731132, PMID 12537568, PMID 12537572